Anaplerotic Reactions in Escherichia coli FAP1 (genome 1412834.4)
Subsystem of BiGGr 1412834_4, a genome-scale metabolic model of Escherichia coli FAP1 (genome 1412834.4). It holds 8 reactions and 11 genes.
The model file names no subsystems; reactions are grouped by the subsystem or pathway that their identifiers have in BiGG, VMH, KEGG or MetaCyc, so a group may be only a fragment of its pathway.

1. Isocitrate lyase (ICL), EC 4.1.3.1
   isocitrate(3-) → glyoxylate + succinate(2-)  (cytosol)
   Genes: CKAPEBPO_00053

2. malate synthase (MALS), EC 2.3.3.9
   acetyl-CoA(4-) + glyoxylate + H2O → coenzyme A(4-) + hydron + (S)-malate(2-)  (cytosol)
   Genes: CKAPEBPO_00052 or CKAPEBPO_03586

3. malic enzyme (NAD) (ME1), EC 1.1.1.38, 1.1.1.39
   (S)-malate(2-) + NAD(1-) → CO2 + NADH(2-) + pyruvate  (cytosol)
   Genes: CKAPEBPO_01996

4. malic enzyme (NADP) (ME2), EC 1.1.1.40
   (S)-malate(2-) + NADP(3-) → CO2 + NADPH(4-) + pyruvate  (cytosol)
   Genes: CKAPEBPO_02966

5. inorganic triphosphatase (PPA2), EC 3.6.1.25
   H2O + triphosphate(4-) → hydron + phosphate + diphosphate(3-)  (cytosol)
   Genes: CKAPEBPO_03011 or CKAPEBPO_03265 or CKAPEBPO_03665

6. inorganic diphosphatase (IDPh_1)
   H2O + diphosphate(3-) → hydron + 2 phosphate  (cytosol)
   Genes: CKAPEBPO_03265 or CKAPEBPO_03011 or CKAPEBPO_00271

7. phosphoenolpyruvate carboxykinase (PPCK), EC 4.1.1.49
   ATP(4-) + oxaloacetate(2-) → ADP(3-) + CO2 + phosphonatoenolpyruvate  (cytosol)
   Genes: CKAPEBPO_03990

8. phosphoenolpyruvate carboxylase (PPC), EC 4.1.1.31
   CO2 + H2O + phosphonatoenolpyruvate → hydron + oxaloacetate(2-) + phosphate  (cytosol)
   Genes: CKAPEBPO_04628